One subsystem of Pseudomonas_aeruginosa_F30658_SEED_model (liaochen1988/Source_code_for_Pseudomonas_Metabolomics_Paper), a genome-scale metabolic model of Pseudomonas aeruginosa: 7 reactions and 5 genes.
The model file names no subsystems; reactions are grouped by the subsystem or pathway that their identifiers have in BiGG, VMH, KEGG or MetaCyc, so a group may be only a fragment of its pathway.

reaction | equation | compartment | EC | gene rule | PMID
UDP N acetylmuramoyl L alanyl D glutamate L lysine gamma ligase ADP forming | ATP + L-Lysine + UDP-N-acetylmuramoyl-L-alanyl-D-glutamate <=> ADP + Phosphate + H+ + UDP-N-acetylmuramoyl-L-alanyl-D-glutamyl-L-lysine | cytosol_0 | 6.3.2.7 | fig|287.6614.peg.6566 | -
Undecaprenyl-diphosphate phosphohydrolase | H2O + Bactoprenyl diphosphate => Phosphate + 2 H+ + Undecaprenylphosphate | cytosol_0 | 3.6.1.27 | fig|287.6614.peg.3771 | -
UDPMurAcoyl L Ala D gamma Glu L Lys D Ala D Ala undecaprenyl phosphate phospho N acetylmuramoyl pentapeptide transferase | Undecaprenylphosphate + UDPMurAc(oyl-L-Ala-D-gamma-Glu-L-Lys-D-Ala-D-Ala) <=> UMP + MurAc(oyl-L-Ala-D-gamma-Glu-L-Lys-D-Ala-D-Ala)-diphospho- undecaprenol | cytosol_0 | 2.7.8.13 | fig|287.6614.peg.5387 | -
UDP N acetylmuramoyl L alanyl gamma D glutamyl meso 2 6 diaminopimeloyl D alanyl D alanine undecaprenyl phosphate phospho N acetylmuramoyl pentapeptide transferase | Undecaprenylphosphate + UDP-N-acetylmuramoyl-L-alanyl-D-glutamyl-6-carboxy-L-lysyl-D-alanyl- D-alanine <=> UMP + Undecaprenyl-diphospho-N-acetylmuramoyl-L-alanyl-D-glutamyl-meso-2-6-diaminopimeloyl-D-alanyl-D-alanine | cytosol_0 | 2.7.8.13 | fig|287.6614.peg.5387 | -
UDP N acetyl D glucosamine undecaprenyl diphospho N acetylmuramoyl L alanyl gamma D glutamyl meso 2 6 diaminopimeloyl D alanyl D alanine 4 beta N acetylglucosaminlytransferase | UDP-N-acetylglucosamine + Undecaprenyl-diphospho-N-acetylmuramoyl-L-alanyl-D-glutamyl-meso-2-6-diaminopimeloyl-D-alanyl-D-alanine <=> UDP + Undecaprenyl-diphospho-N-acetylmuramoyl--N-acetylglucosamine-L-ala-D-glu-meso-2-6-diaminopimeloyl-D-ala-D-ala | cytosol_0 | 2.4.1.227 | fig|287.6614.peg.5384 | -
UDP N acetyl D glucosamine N acetyl alpha D muramyloyl L Ala gamma D Glu L Lys D Ala D Ala diphosphoundecaprenol 4 beta N acetylglucosaminlytransferase | UDP-N-acetylglucosamine + MurAc(oyl-L-Ala-D-gamma-Glu-L-Lys-D-Ala-D-Ala)-diphospho- undecaprenol <=> UDP + Undecaprenyl-diphospho-N-acetylmuramoyl-(N-acetylglucosamine)-L-alanyl-gamma-D-glutamyl-L-lysyl-D-alanyl-D-alanine | cytosol_0 | 2.4.1.227 | fig|287.6614.peg.5384 | -
Undecaprenyl diphospho N acetylmuramoyl N acetylglucosamine L alanyl gamma D glutamyl L lysyl D alanyl D alanine ammonia ligase ADP forming | ATP + NH3 + Undecaprenyl-diphospho-N-acetylmuramoyl-(N-acetylglucosamine)-L-alanyl-gamma-D-glutamyl-L-lysyl-D-alanyl-D-alanine => ADP + Phosphate + H+ + Undecaprenyl-diphospho-N-acetylmuramoyl-(N-acetylglucosamine)-L-alanyl-D-isoglutaminyl-L-lysyl-D-alanyl-D-alanine | cytosol_0 | 6.3.5.- | fig|287.6614.peg.6386 | -

Subsystem: Peptidoglycan biosynthesis